A KEGG organism pathway
Organism: Streptococcus suis ST1 (serotype 1) (Prokaryotes > Bacteria > Bacilli > Streptococcus)
Genes are placed on KEGG's reference pathway by orthology. The organism may not use every step.

[Reactions]
- Benzoyl phosphate => Benzoate. Benzoyl phosphate + H2O <=> Benzoate + Orthophosphate (R01421, EC 3.6.1.7). Catalysed by acylphosphatase: SSUST1_1602.
- Benzamide => Benzoate. Benzamide + H2O <=> Benzoate + Ammonia (R05590, EC 3.5.1.4). Catalysed by amidase: SSUST1_0308.

Name of this pathway: Aminobenzoate degradation - Streptococcus suis ST1 (serotype 1)
KEGG pathway srp00627
Class: Metabolism > Xenobiotics biodegradation and metabolism
